One subsystem of KBase model GCF_000737535.1, a genome-scale metabolic model of Synechococcus sp. KORDI-100: 9 reactions and 7 genes.
The model file names no subsystems; reactions are grouped by the subsystem or pathway that their identifiers have in BiGG, VMH, KEGG or MetaCyc, so a group may be only a fragment of its pathway.

reaction | equation | compartment | EC | gene rule | PMID
acetyl-CoA:3-methyl-2-oxobutanoate C-acetyltransferase (thioester-hydrolysing, carboxymethyl-forming) | H2O + Acetyl-CoA + 3-Methyl-2-oxobutanoate → CoA + H+ + 2-Isopropylmalate | cytosol | 2.3.3.13, 4.1.3.12 | KR100_RS05480 | -
2-Isopropylmalate hydro-lyase | 2-Isopropylmalate ⇌ H2O + 2-Isopropylmaleate | cytosol | 4.2.1.33 | KR100_RS02515 or KR100_RS02510 or (KR100_RS02515 and KR100_RS02510) | -
3-Isopropylmalate hydro-lyase | 3-Isopropylmalate ⇌ H2O + 2-Isopropylmaleate | cytosol | 4.2.1.33 | KR100_RS02515 or KR100_RS02510 or (KR100_RS02515 and KR100_RS02510) | -
(S)-2-Aceto-2-hydroxybutanoate:NADP+ oxidoreductase (isomerizing) | 2-Aceto-2-hydroxybutanoate ⇌ (R)-3-Hydroxy-3-methyl-2-oxopentanoate | cytosol | 1.1.1.86, 5.4.99.3 | KR100_RS10830 | -
(R)-2,3-Dihydroxy-3-methylpentanoate:NADP+ oxidoreductase (isomerizing) | NADP + 2,3-Dihydroxy-3-methylvalerate ⇌ NADPH + H+ + (R)-3-Hydroxy-3-methyl-2-oxopentanoate | cytosol | 1.1.1.86 | KR100_RS10830 | -
3-Isopropylmalate:NAD+ oxidoreductase | NAD + 3-Isopropylmalate ⇌ NADH + H+ + 2-isopropyl-3-oxosuccinate | cytosol | 1.1.1.85 | KR100_RS05815 | -
L-Isoleucine:NAD+ oxidoreductase(deaminating) | H2O + NAD + L-Isoleucine ⇌ NADH + NH3 + H+ + 3MOP | cytosol | 1.4.1.9 | KR100_RS02345 | -
(R)-2,3-Dihydroxy-3-methylpentanoate hydro-lyase | 2,3-Dihydroxy-3-methylvalerate → H2O + 3MOP | cytosol | 4.2.1.9 | KR100_RS08645 | -
(R)-2,3-Dihydroxy-3-methylbutanoate:NADP+ oxidoreductase (isomerizing) | NADP + 2,3-Dihydroxy-isovalerate ⇌ NADPH + H+ + 2-Oxo-3-hydroxyisovalerate | cytosol | 1.1.1.86 | KR100_RS10830 | -

Genes: KR100_RS05480, KR100_RS10830, KR100_RS02515, KR100_RS02510, KR100_RS05815, KR100_RS02345, KR100_RS08645

Subsystem: Valine, leucine and isoleucine biosynthesis